Pentose phosphate pathway in Bacteroides timonensis AP1
Subsystem of 1203465.3 (emmamglass/ProbioticsAndWomensHealth), a genome-scale metabolic model of Bacteroides timonensis AP1. It holds 18 reactions and 28 genes.
The model file names no subsystems; reactions are grouped by the subsystem or pathway that their identifiers have in BiGG, VMH, KEGG or MetaCyc, so a group may be only a fragment of its pathway.
The model names genes by KEGG entries, such as bis:DXK01_020250. These are probably homologs, not this organism's own genes.

- ATP + 2-keto-3-deoxygluconate ⇌ 2-Dehydro-3-deoxy-D-galactonate 6-phosphate + ADP + H+ in the cytosol. ATP:2-dehydro-3-deoxy-D-gluconate 6-phosphotransferase (EC 2.7.1.45), encoded by bis:DXK01_020250 or bcel:BcellWH2_05212.
- Glycerate + ATP ⇌ ADP + H+ + 2-Phospho-D-glycerate in the cytosol. ATP:(R)-glycerate 2-phosphotransferase (EC 2.7.1.-, 2.7.1.165, 2.7.1.31), encoded by bcel:BcellWH2_00599.
- D-Ribose + ATP ⇌ ADP + H+ + ribose-5-phosphate in the cytosol. Ribokinase (EC 2.7.1.15), encoded by bis:DXK01_004355 or efa:EF1922 or mbj:KQ51_01759 or bcel:BcellWH2_00732 or tvu:AB849_008360 or mcub:MCBB_0481.
- ribose-5-phosphate ⇌ D-Ribulose5-phosphate in the cytosol. 5-phosphoribose isomerase (EC 5.3.1.6), encoded by bcel:BcellWH2_00094 or pcay:FRD00_24375 or bcel:BcellWH2_00938.
- 6-Phospho-D-gluconate + NADP ⇌ D-Ribulose5-phosphate + NADPH + CO2 in the cytosol. Phosphogluconate Dehydrogenase (Decarboxylating) (EC 1.1.1.351, 1.1.1.44), encoded by bcel:BcellWH2_00673.
- D-Ribulose5-phosphate ⇌ D-Xylulose5-phosphate in the cytosol. Erythrose-4-Phosphate Epimerase (EC 5.1.3.1), encoded by bcel:BcellWH2_01729.
- D-Xylulose5-phosphate + alpha-D-Ribose 5-phosphate ⇌ Glyceraldehyde3-phosphate + Sedoheptulose7-phosphate in the cytosol. Transketolase (EC 2.2.1.1), encoded by bis:DXK01_019385.
- Sedoheptulose7-phosphate + Glyceraldehyde3-phosphate ⇌ D-Erythrose4-phosphate + D-fructose-6-phosphate in the cytosol. Transaldolase (EC 2.2.1.2), encoded by bcel:BcellWH2_01245.
- D-Xylulose5-phosphate + D-Erythrose4-phosphate ⇌ Glyceraldehyde3-phosphate + 6-O-phosphonato-beta-D-fructofuranose in the cytosol. D-Fructose 6-phosphate:D-glyceraldehyde-3-phosphate glycolaldehyde transferase (EC 2.2.1.1), encoded by bis:DXK01_019385.
- 2-Keto-3-deoxy-6-phosphogluconate ⇌ Pyruvate + Glyceraldehyde3-phosphate in the cytosol. 2-Dehydro-3-Deoxy-D-Gluconate-6-Phosphate D-Glyceraldehyde-3-Phosphate-Lyase (EC 4.1.2.-, 4.1.2.14), encoded by bcel:BcellWH2_05214.
- deoxyribose-5-phosphate ⇌ Acetaldehyde + Glyceraldehyde3-phosphate in the cytosol. 2-Deoxy-D-Ribose-5-Phosphate Acetaldehyde-Lyase (D-Glyceraldehyde-3-Phosphate-Forming) (EC 4.1.2.4), encoded by bcel:BcellWH2_02679.
- ATP + ribose-5-phosphate ⇌ AMP + H+ + PRPP in the cytosol. 5-phosphoribose pyrophosphorylase (EC 2.7.6.1), encoded by bis:DXK01_016735.
- deoxyribose-5-phosphate + ADP + H+ ⇌ Thyminose + ATP in the cytosol. Deoxyribokinase (EC 2.7.1.15), encoded by bis:DXK01_004355 or efa:EF1922 or mbj:KQ51_01759 or bcel:BcellWH2_00732 or tvu:AB849_008360 or mcub:MCBB_0481.
- Ribose 1-phosphate ⇌ alpha-D-Ribose 5-phosphate in the cytosol. Phosphoglucomutase (EC 5.4.2.2, 5.4.2.7), encoded by bcel:BcellWH2_05137 or salx:SALLE_v1c03860.
- Q + ALPHA-D-GLUCOSE ⇌ Gluconolactone + QH2 in the cytosol. D-glucose:ubiquinone oxidoreductase (EC 1.1.5.2), encoded by rhoz:GXP67_09795.
- Gluconolactone + H2O ⇌ GLCN + H+ in the cytosol. D-Glucono-1,5-lactone lactonohydrolase (EC 3.1.1.17), encoded by psl:Psta_4204 or add:HUW48_06260.
- NADP + beta-D-Glucose 6-phosphate ⇌ NADPH + H+ + 6-phospho-D-glucono-1-5-lactone in the cytosol. 6-phosphoglucose dehydrogenase (EC 1.1.1.49), encoded by bcel:BcellWH2_00672.
- 6-phospho-D-glucono-1-5-lactone + H2O ⇌ H+ + 6-Phospho-D-gluconate in the cytosol. 6-Phosphogluconolactonase (EC 3.1.1.31), encoded by bcel:BcellWH2_00671 or bcel:BcellWH2_04480 or scc:Spico_0154.

Genes: bcel:BcellWH2_00673, bis:DXK01_020250, bcel:BcellWH2_05212, bcel:BcellWH2_00094, pcay:FRD00_24375, bcel:BcellWH2_00938, bis:DXK01_016735, psl:Psta_4204, add:HUW48_06260, bcel:BcellWH2_00599, bcel:BcellWH2_00671, bcel:BcellWH2_04480, scc:Spico_0154, bcel:BcellWH2_01245, bis:DXK01_004355, efa:EF1922, mbj:KQ51_01759, bcel:BcellWH2_00732, tvu:AB849_008360, mcub:MCBB_0481, bis:DXK01_019385, bcel:BcellWH2_05137, salx:SALLE_v1c03860, bcel:BcellWH2_01729, rhoz:GXP67_09795, bcel:BcellWH2_05214, bcel:BcellWH2_00672, bcel:BcellWH2_02679